One subsystem of 2702.165 (emmamglass/bacterialvaginosis_interactions), a genome-scale metabolic model of Gardnerella vaginalis: 4 reactions and 6 genes.
The model file names no subsystems; reactions are grouped by the subsystem or pathway that their identifiers have in BiGG, VMH, KEGG or MetaCyc, so a group may be only a fragment of its pathway.
The model names genes by KEGG entries, such as gvh:HMPREF9231_0082. These are probably homologs, not this organism's own genes.

- Sucrose + H2O ⇌ D-Fructose + ALPHA-D-GLUCOSE in the cytosol. Sucrose Alpha-Glucohydrolase (EC 3.2.1.10, 3.2.1.20, 3.2.1.26), encoded by gvh:HMPREF9231_0082 or gwc:GWCH70_0704.
- D-Galactose 1-phosphate + UDP-glucose ⇌ UDP-galactose + Glucose-1-phosphate in the cytosol. UDPglucose:alpha-D-galactose-1-phosphate uridylyltransferase (EC 2.7.7.12), encoded by gvg:HMPREF0421_21097.
- UDP-galactose ⇌ UDP-D-galacto-1,4-furanose in the cytosol. UDP-D-galactopyranose furanomutase (EC 5.4.99.9), encoded by gva:HMPREF0424_1179 or lacy:A4V08_23345.
- UDP-glucose ⇌ UDP-galactose in the cytosol. 4-epimerase (EC 5.1.3.2), encoded by gva:HMPREF0424_1119.

Subsystem: Galactose metabolism